Model Exported from COBRA Toolbox (emilpaulitz/PCM): photorespiration
Organism: an organism or community that the file does not name
7 reactions and 8 genes.

1. (S)-malate:NAD+ oxidoreductase (R00342), EC 1.1.1.37
   NAD+ + Malate <-> NADH + Oxaloacetate + H+, proton  (chloroplast)
   Genes: ATYo_0_3G42890

2. 5,10-Methylenetetrahydrofolate:glycine hydroxymethyltransferase (R00945), EC 2.1.2.1
   H2O, water + Glycine + 5,10-Methylenetetrahydrofolate <-> Serine + 5,6,7,8-Tetrahydrofolate  (chloroplast)
   Genes: ATYo_0_4G39930

3. glycerate transporter (t_Gl)
   Glycerate [chloroplast] <-> D-glycerate [cytosol] + photorespiration exchange constraint [chloroplast]

4. glycolate transporter (t_GA)
   Glycolate [chloroplast] <-> Glycolate [cytosol] + photorespiration exchange constraint [chloroplast]

5. GCEA kinase (GCEAK_h), EC 2.7.1.31
   Adenosine 5-triphosphate + Glycerate -> Adenosine 5-diphosphate + H+, proton + 3-Phosphoglycerate  (chloroplast)
   Genes: ATYo_0_1G72500

6. RuBisCO (RBO_h), EC 4.1.1.39
   O2, oxygen + Ribulose 1,5-bisphosphate + 3 rubisco carboxylation/oxygenation constraint -> 2 H+, proton + 3-Phosphoglycerate + 2-Phosphoglycolate  (chloroplast)
   Genes: (AtCg00490 and (ATYo_0_1G59880 or ATYo_0_5G38050 or ATYo_0_5G38060)) or (AtCg00490 and (ATYo_0_1G59880 or ATYo_0_5G38050 or ATYo_0_5G38060)) or (AtCg00490 and (ATYo_0_1G59880 or ATYo_0_5G38050 or ATYo_0_5G38060)) or (AtCg00490 and (ATYo_0_1G59880 or ATYo_0_5G38050 or ATYo_0_5G38060))

7. 2-phosphoglycolate phosphohydrolase (R01334), EC 3.1.3.18
   H2O, water + 2-Phosphoglycolate -> Orthophosphate + Glycolate  (chloroplast)
   Genes: ATYo_0_5G36690